Cardiolipin Biosynthesis CL(i-12:0/a-13:0/a-15:0/22:0) (SMP0589129)

Organism: Rattus norvegicus
Category: Metabolite Pathway / Metabolic
Propagated by homology from SMP0356558

Summary:
Cardiolipin (CL) is an important component of the inner mitochondrial membrane where it constitutes about 20% of the total lipid composition. It is essential for the optimal function of numerous enzymes that are involved in mitochondrial energy metabolism (Wikipedia). Cardiolipin biosynthesis occurs mainly in the mitochondria, but there also exists an alternative synthesis route for CDP-diacylglycerol that takes place in the endoplasmic reticulum. This second route may supplement this pathway. All membrane-localized enzymes are coloured dark green in the image. First, dihydroxyacetone phosphate (or glycerone phosphate) from glycolysis is used by the cytosolic enzyme glycerol-3-phosphate dehydrogenase [NAD(+)] to synthesize sn-glycerol 3-phosphate. Second, the mitochondrial outer membrane enzyme glycerol-3-phosphate acyltransferase esterifies an acyl-group to the sn-1 position of sn-glycerol 3-phosphate to form 1-acyl-sn-glycerol 3-phosphate (lysophosphatidic acid or LPA). Third, the enzyme 1-acyl-sn-glycerol-3-phosphate acyltransferase converts LPA into phosphatidic acid (PA or 1,2-diacyl-sn-glycerol 3-phosphate) by esterifying an acyl-group to the sn-2 position of the glycerol backbone. PA is then transferred to the inner mitochondrial membrane to continue cardiolipin synthesis. Fourth, magnesium-dependent phosphatidate cytidylyltransferase catalyzes the conversion of PA into CDP-diacylglycerol. Fifth, CDP-diacylglycerol--glycerol-3-phosphate 3-phosphatidyltransferase synthesizes phosphatidylglycerophosphate (PGP). Sixth, phosphatidylglycerophosphatase and protein-tyrosine phosphatase dephosphorylates PGP to form phosphatidylglycerol (PG). Last, cardiolipin synthase catalyzes the synthesis of cardiolipin by transferring a phosphatidyl group from a second CDP-diacylglycerol to PG. It requires a divalent metal cation cofactor.

References:
PMID 15057822, PMID 22673903, PMID 15489334, PMID 15632090